Cardiolipin Biosynthesis CL(i-14:0/a-15:0/a-25:0/a-15:0) (SMP0061248, PW062199)

Organism: Homo sapiens
Category: Disease

Description
Cardiolipin (CL) is an important component of the inner mitochondrial membrane where it constitutes about 20% of the total lipid composition. It is essential for the optimal function of numerous enzymes that are involved in mitochondrial energy metabolism. (Wikipedia) Cardiolipin biosynthesis occurs mainly in the mitochondria, but there also exists an alternative synthesis route for CDP-diacylglycerol that takes place in the endoplasmic reticulum. This second route may supplement this pathway. All membrane-localized enzymes are coloured dark green in the image. First, dihydroxyacetone phosphate (or glycerone phosphate) from glycolysis is used by the cytosolic enzyme glycerol-3-phosphate dehydrogenase [NAD(+)] to synthesize sn-glycerol 3-phosphate. Second, the mitochondrial outer membrane enzyme glycerol-3-phosphate acyltransferase esterifies an acyl-group to the sn-1 position of sn-glycerol 3-phosphate to form 1-acyl-sn-glycerol 3-phosphate (lysophosphatidic acid or LPA). Third, the enzyme 1-acyl-sn-glycerol-3-phosphate acyltransferase converts LPA into phosphatidic acid (PA or 1,2-diacyl-sn-glycerol 3-phosphate) by esterifying an acyl-group to the sn-2 position of the glycerol backbone. PA is then transferred to the inner mitochondrial membrane to continue cardiolipin synthesis. Fourth, magnesium-dependent phosphatidate cytidylyltransferase catalyzes the conversion of PA into CDP-diacylglycerol. Fifth, CDP-diacylglycerol--glycerol-3-phosphate 3-phosphatidyltransferase synthesizes phosphatidylglycerophosphate (PGP). Sixth, phosphatidylglycerophosphatase and protein-tyrosine phosphatase dephosphorylates PGP to form phosphatidylglycerol (PG). Last, cardiolipin synthase catalyzes the synthesis of cardiolipin by transferring a phosphatidyl group from a second CDP-diacylglycerol to PG. It requires a divalent metal cation cofactor. Newly synthesized cardiolipins undergo remodeling, a process carried out by the enzyme tafazzin. A mutated tafazzin gene disrupts this post-synthetic remodeling and causes Barth syndrome (BTHS), an X-linked human disease (PMID: 16973164). BTHS patients seem to lack acyl specificity and consequently, many potential cardiolipin species can exist (PMID: 16226238).

Proteins
Phosphatidate cytidylyltransferase 2 (CDS2, O95674); Cardiolipin synthase (CRLS1, Q9UJA2); CDP-diacylglycerol--glycerol-3-phosphate 3-phosphatidyltransferase, mitochondrial (PGS1, Q32NB8); Glycerol-3-phosphate acyltransferase 1, mitochondrial (GPAM, Q9HCL2); Glycerol-3-phosphate dehydrogenase [NAD(+)], cytoplasmic (GPD1, P21695); Phosphatidylglycerophosphatase and protein-tyrosine phosphatase 1 (PTPMT1, Q8WUK0); 1-acyl-sn-glycerol-3-phosphate acyltransferase epsilon (AGPAT5, Q9NUQ2)

Metabolites
Anteisopentadecanoyl-CoA; CDP-DG(a-25:0/a-15:0); CDP-DG(i-14:0/a-15:0); CL(i-14:0/a-15:0/a-25:0/a-15:0); Coenzyme A; Cytidine monophosphate; Cytidine triphosphate; Dihydroxyacetone phosphate; Glycerol 3-phosphate; Hydrogen Ion; Isotetradecanoyl-CoA; LPA(i-14:0/0:0); NAD; NADH; PA(i-14:0/a-15:0); PG(i-14:0/a-15:0); PGP(i-14:0/a-15:0); Phosphate; Pyrophosphate; Water

Steps
1. NADH + Dihydroxyacetone phosphate + Hydrogen Ion => NAD + Glycerol 3-phosphate; enzyme: Glycerol-3-phosphate dehydrogenase [NAD(+)], cytoplasmic (GPD1)
2. Isotetradecanoyl-CoA + Glycerol 3-phosphate => Coenzyme A + LPA(i-14:0/0:0); enzyme: Glycerol-3-phosphate acyltransferase 1, mitochondrial (GPAM)
3. LPA(i-14:0/0:0) + Anteisopentadecanoyl-CoA => Coenzyme A + PA(i-14:0/a-15:0); enzyme: 1-acyl-sn-glycerol-3-phosphate acyltransferase epsilon (AGPAT5)
4. Cytidine triphosphate + PA(i-14:0/a-15:0) => CDP-DG(i-14:0/a-15:0) + Pyrophosphate; enzyme: Phosphatidate cytidylyltransferase 2 (CDS2); EC 2.7.7.41
5. CDP-DG(i-14:0/a-15:0) + Glycerol 3-phosphate => Cytidine monophosphate + PGP(i-14:0/a-15:0); enzyme: CDP-diacylglycerol--glycerol-3-phosphate 3-phosphatidyltransferase, mitochondrial (PGS1); EC 2.7.8.5
6. Water + PGP(i-14:0/a-15:0) => PG(i-14:0/a-15:0) + Phosphate; enzyme: Phosphatidylglycerophosphatase and protein-tyrosine phosphatase 1 (PTPMT1)
7. PG(i-14:0/a-15:0) + CDP-DG(a-25:0/a-15:0) => Cytidine monophosphate + CL(i-14:0/a-15:0/a-25:0/a-15:0); enzyme: Cardiolipin synthase (CRLS1)

Linked pathways
Glycolysis via Dihydroxyacetone phosphate

References
PMID 16678169, PMID 21173190, PMID 22409430, PMID 18238778, PMID 16460752, PMID 24549054, PMID 7772607, PMID 14702039, PMID 17974005